One subsystem of Fischerella-sp-NIES-3754 (paromita98/RECONSTRUCTION-OF-GENOME-SCALE-METABOLIC-MODEL), a genome-scale metabolic model of an organism or community that the file does not name: 5 reactions and 2 genes.

- 3 H2O + GTP → PPi + 3 H+ + Formate + 2,5-Diamino-6-(5'-phosphoribosylamino)-4-pyrimidineone in the cytosol. GTP 7,8-8,9-dihydrolase (diphosphate-forming) (EC 3.5.4.25), encoded by NZ_AP017305_1_2263978_2265549.
- H2O + H+ + 2,5-Diamino-6-(5'-phosphoribosylamino)-4-pyrimidineone → NH3 + 5-Amino-6--5-phosphoribosylaminouracil in the cytosol. 2,5-Diamino-6-hydroxy-4-(5-phosphoribosylamino)-pyrimidine 2-aminohydrolase (EC 3.5.4.26), encoded by NZ_AP017305_1_1525025_1526086.
- NADP + 5-Amino-6--5-phosphoribitylaminouracil ⇌ H+ + NADPH + 5-Amino-6--5-phosphoribosylaminouracil in the cytosol. 5-amino-6-(5-phosphoribitylamino)uracil:NADP+ 1'-oxidoreductase (EC 1.1.1.193), encoded by NZ_AP017305_1_1525025_1526086.
- H2O + H+ + 2,5-diamino-6-ribitylamino-4(3H)-pyrimidinone 5'-phosphate → NH3 + 5-Amino-6--5-phosphoribitylaminouracil in the cytosol. 2,5-diamino-6-ribitylamino-4(3H)-pyrimidinone 5'-phosphate deaminase (EC 3.5.4.26), encoded by NZ_AP017305_1_1525025_1526086.
- H2O + 5-Amino-6--5-phosphoribitylaminouracil → Phosphate + 4--1-D-Ribitylamino-5-aminouracil in the cytosol. pyrimidine phosphatase (EC 3.1.3.104), no gene assigned.

Genes: NZ_AP017305_1_2263978_2265549, NZ_AP017305_1_1525025_1526086

Subsystem: toxoflavin biosynthesis